Nicotinate and nicotinamide metabolism in Campylobacter jejuni subsp. jejuni M129
Subsystem of 1349827.3 (emmamglass/PATHGENN), a genome-scale metabolic model of Campylobacter jejuni subsp. jejuni M129. It holds 11 reactions and 12 genes.
The model file names no subsystems; reactions are grouped by the subsystem or pathway that their identifiers have in BiGG, VMH, KEGG or MetaCyc, so a group may be only a fragment of its pathway.
The model names genes by KEGG entries, such as cje:Cj0293. These are probably homologs, not this organism's own genes.

1. Nicotinamide ribonucleotide phosphohydrolase (rxn30860_c), EC 3.1.3.5
   Nicotinamide ribonucleotide + H2O <=> N-Ribosylnicotinamide + Phosphate  (cytosol)
   Genes: cje:Cj0293 or hip:CGSHiEE_04680

2. N-ribosylnicotinamide ribohydrolase (rxn15165_c), EC 3.2.2.-, 3.2.2.1
   H2O + N-Ribosylnicotinamide => beta-D-Ribofuranose + H+ + Nicotinamide  (cytosol)
   Genes: cln:UPTC3659_1553

3. Nicotinamidase (rxn38280_c), EC 3.5.1.19, 3.5.1.4
   Nicotinamide + H2O <=> Niacin + NH3  (cytosol)
   Genes: cpel:CPEL_0209

4. Nicotinate Phosphoribosyltransferase (rxn31946_c), EC 2.4.2.11
   PPi + Nicotinate ribonucleotide <=> PRPP + Niacin  (cytosol)
   Genes: cjl:PJ17_01110 or aaxa:NCTC10138_01451

5. Atp:Nicotinamide-Nucleotide Adenylyltransferase, Nucleus (rxn35311_c), EC 2.7.7.1, 2.7.7.18
   ATP + Nicotinamide ribonucleotide <=> NAD + PPi  (cytosol)
   Genes: ccv:CCV52592_1250 or cje:Cj1404

6. Nicotinamide-D-ribonucleotide amidohydrolase (rxn01669_c), EC 3.5.1.42
   H2O + Nicotinamide ribonucleotide <=> NH3 + Nicotinate ribonucleotide  (cytosol)
   Genes: cjl:PJ17_05460

7. Nicotinate D-ribonucleotide phosphohydrolase (rxn02400_c), EC 3.1.3.5
   Nicotinate ribonucleotide + H2O => Nicotinate D-ribonucleoside + Phosphate  (cytosol)
   Genes: cje:Cj0293 or hip:CGSHiEE_04680

8. Atp:Nicotinamide-Nucleotide Adenylyltransferase, Nucleus (rxn35310_c), EC 2.7.7.1, 2.7.7.18
   ATP + Nicotinate ribonucleotide => PPi + Deamido-NAD  (cytosol)
   Genes: ccv:CCV52592_1250 or cje:Cj1404

9. Nad(+) Synthetase (rxn32216_c), EC 6.3.1.5, 6.3.5.1
   Deamido-NAD + ATP + NH3 => NAD + PPi + AMP + 2 H+  (cytosol)
   Genes: cjl:PJ17_03935

10. Rxnbwi-19.X (rxn38696_c), EC 2.7.1.23
   ATP + NAD <=> NADP + ADP + H+  (cytosol)
   Genes: cju:C8J_0600

11. Quinolinate Synthase (rxn20661_c), EC 2.5.1.72
   Iminoaspartate + Glycerone-phosphate => Quinolinate + 2 H2O + Phosphate + H+  (cytosol)
   Genes: saga:M5M_19155

Genes: cpel:CPEL_0209, cjl:PJ17_03935, cje:Cj0293, hip:CGSHiEE_04680, ccv:CCV52592_1250, cje:Cj1404, cln:UPTC3659_1553, cjl:PJ17_05460, cju:C8J_0600, saga:M5M_19155, cjl:PJ17_01110, aaxa:NCTC10138_01451